# Degradation of flavonoids - Mycobacterium avium subsp. paratuberculosis E93
KEGG pathway mavu00946
Organism: Mycobacterium avium subsp. paratuberculosis E93 (Prokaryotes > Bacteria > Actinomycetota > Mycobacterium)
Genes are placed on KEGG's reference pathway by orthology. The organism may not use every step.
Class: Metabolism > Biosynthesis of other secondary metabolites

Reactions
  Daidzin => Daidzein. Daidzin + H2O <=> Daidzein + beta-D-Glucose (R13051, EC 3.2.1.21). Catalysed by beta-glucosidase: RE97_00695.
  Genistin => Genistein. Genistin + H2O <=> Genistein + beta-D-Glucose (R13052, EC 3.2.1.21). Catalysed by beta-glucosidase: RE97_00695.
  Isoquercitrin => Quercetin. Isoquercitrin + H2O <=> Quercetin + beta-D-Glucose (R13065, EC 3.2.1.21). Catalysed by beta-glucosidase: RE97_00695.
  Naringenin 7-O-beta-D-glucoside => Naringenin. Naringenin 7-O-beta-D-glucoside + H2O <=> Naringenin + beta-D-Glucose (R13081, EC 3.2.1.21). Catalysed by beta-glucosidase: RE97_00695.
